Cardiolipin Biosynthesis CL(14:0/14:1(11Z)/15:1(9Z)/25:1(11Z)) (PW008329)

Organism: Saccharomyces cerevisiae S288C
Source: YMDB

Proteins
Probable 1-acyl-sn-glycerol-3-phosphate acyltransferase (SLC1, YDL052C, P33333); Glycerol-3-phosphate O-acyltransferase 1 (GPT1, YBL011W, P32784); Glycerol-3-phosphate O-acyltransferase 2 (GPT2, YKR067W, P36148); Lysophospholipid acyltransferase (ALE1, YOR175C, Q08548); CDP-diacylglycerol--glycerol-3-phosphate 3-phosphatidyltransferase (PGS1, YCL004W, P25578); Phosphatidate cytidylyltransferase (CDS1, YBR029C, P38221); Cardiolipin synthase (CRD1, YDL142C, Q07560); Lipase 5 (TGL5, YOR081C, Q12043); Lipase 4 (TGL4, YKR089C, P36165); Phosphatidylglycerophosphatase GEP4, mitochondrial (GEP4, YHR100C, P38812); Taz1p (N1NWI7); Cld1p (N1P9W4); Mitochondrial distribution and morphology protein 35 (MDM35, YKL053C-A, O60200); Mitochondrial distribution and morphology protein 10 (MDM10, YAL010C, P18409); Maintenance of mitochondrial morphology protein 1 (MMM1, YLL006W, P41800); Mitochondrial distribution and morphology protein 34 (MDM34, YGL219C, P53083); Phosphatidate cytidylyltransferase, mitochondrial (TAM41, YGR046W, P53230); Protein UPS1, mitochondrial (UPS1, YLR193C, Q05776); Lysophosphatidic acid:oleoyl-CoA acyltransferase 1 (LOA1, YPR139C, Q06508); Mitochondrial distribution and morphology protein 12 (MDM12, YOL009C, Q92328)

Metabolites
Coenzyme A; Glycerol 3-phosphate; Pyrophosphate; LPA(16:0/0:0); Cytidine triphosphate; Palmityl-CoA; Dihydroxyacetone phosphate; Cytidine monophosphate; NADPH; NADP; hexadec-2-enoyl-CoA; palmitoyl-CoA; hydron; water; phosphate; PA(16:0/16:1(9Z)); CL(14:0/14:1(11Z)/15:1(9Z)/25:1(11Z)); 1-MLCL(0:0/16:0/16:0/16:0); 2-MLCL(16:0/16:0/16:0/0:0); CDP-DG(14:0/14:1(11Z)); CDP-DG(15:1(9Z)/25:1(11Z)); PA(14:0/14:1(11Z)); PGP(16:0/16:0); PG(16:0/16:0); Glycerone phosphate

Reactions of these enzymes among the pathway's metabolites
1. PA(14:0/14:1(11Z)) + Hydrogen Ion + Cytidine triphosphate => Pyrophosphate + CDP-DG(14:0/14:1(11Z)); enzyme: Phosphatidate cytidylyltransferase (CDS1), Phosphatidate cytidylyltransferase, mitochondrial (TAM41)
2. CDP-DG(14:0/14:1(11Z)) + Glycerol 3-phosphate => PGP(16:0/16:0) + Hydrogen Ion + Cytidine monophosphate; enzyme: CDP-diacylglycerol--glycerol-3-phosphate 3-phosphatidyltransferase (PGS1)
3. PGP(16:0/16:0) + water => phosphate + PG(16:0/16:0); enzyme: Phosphatidylglycerophosphatase GEP4, mitochondrial (GEP4)
4. PG(16:0/16:0) + CDP-DG(15:1(9Z)/25:1(11Z)) => Cytidine monophosphate + Hydrogen Ion + CL(14:0/14:1(11Z)/15:1(9Z)/25:1(11Z)); enzyme: Cardiolipin synthase (CRD1)
5. CL(14:0/14:1(11Z)/15:1(9Z)/25:1(11Z)) => 1-MLCL(0:0/16:0/16:0/16:0); enzyme: Cld1p (N1P9W4)
6. 2-MLCL(16:0/16:0/16:0/0:0) => CL(14:0/14:1(11Z)/15:1(9Z)/25:1(11Z)); enzyme: Taz1p (N1NWI7)